Glycosphingolipid metabolism in an organism or community that the file does not name
Subsystem of Skeletal Muscle ['T3(81459)'] (ACabbia/tissueModels-distance), a genome-scale metabolic model of an organism or community that the file does not name. It holds 3 reactions and 1 gene.
The model file names no subsystems; reactions are grouped by the subsystem or pathway that their identifiers have in BiGG, VMH, KEGG or MetaCyc, so a group may be only a fragment of its pathway.

1. RE2677 (RE2677C)
   N-acylsphingosine + UDP-D-galactose(2-) => N-acyl-beta-D-galactosylsphingosine + proton + UDP(3-)  (cytoplasm)

2. RE2680 (RE2680C)
   D-glucosyl-N-acylsphingosine + UDP-D-galactose(2-) => beta-D-galactosyl-(1->4)-beta-D-glucosyl-(1<->1)-N-acylsphingosine + proton + UDP(3-)  (cytoplasm)

3. RE2717 (RE2717L)
   psychosine(1+) + water <=> D-galactose + sphingosine(1+)  (lysosome)
   Genes: HGNC:4115